Phenylobacterium-zucineum (paromita98/RECONSTRUCTION-OF-GENOME-SCALE-METABOLIC-MODEL): assimilatory sulfate reduction II
Organism: Phenylobacterium zucineum
4 reactions and 2 genes.

1. ATP:sulfate adenylyltransferase (rxn00379_c0), EC 2.7.7.4
   ATP + Sulfate <-> PPi + APS  (cytosol)
   Genes: NC_011144_1_2565279_2566178 and NC_011144_1_2566181_2568061

2. AMP,sulfite:glutathione-disulfide oxidoreductase (adenosine-5'-phosphosulfate-forming) (rxn03983_c0), EC 1.8.4.9
   2 GSH + APS -> H+ + Oxidized glutathione + AMP + Sulfite  (cytosol)

3. sulphite reductase (rxn05902_c0), EC 1.8.7.1
   6 H+ + Sulfite + 6 Reducedferredoxin -> 3 H2O + H2S + 6 Oxidizedferredoxin  (cytosol)

4. ATP:selenate adenylyltransferase (rxn03373_c0), EC 2.7.7.4
   ATP + Selenate -> H+ + PPi + Adenylylselenate  (cytosol)
   Genes: NC_011144_1_2565279_2566178 and NC_011144_1_2566181_2568061

Genes: NC_011144_1_2565279_2566178, NC_011144_1_2566181_2568061